Methionine and cysteine metabolism in Escherichia coli KTE167
Subsystem of AGORA2 Escherichia coli KTE167, a genome-scale metabolic model of Escherichia coli KTE167, version 2.01. It holds 30 reactions and 43 genes.

reaction | equation | compartment | EC | gene rule | PMID
HSST: homoserine O-succinyltransferase | L-homoserine + Succinyl-CoA → CoA + O-Succinyl-L-homoserine | cytosol | 2.3.1.46 | 1169398.3.4133.peg | -
SHSL1r: O-succinylhomoserine lyase reversible | L-cysteine + O-Succinyl-L-homoserine ⇌ L-cystathionine + H+ + Succinate | cytosol | 4.2.99.9 | WKM_RS03915 or WP_000197205.1 | -
CYSTL: cystathionine b-lyase | L-cystathionine + H2O → L-homocysteine + Ammonium + Pyruvate | cytosol | 4.4.1.8 | 1169398.3.2982_18.peg | -
AHC: Adenosylhomocysteinase | S-Adenosyl-L-homocysteine + H2O ⇌ Adenosine + L-homocysteine | cytosol | 3.3.1.1 | WP_001007140.1 or WP_000891621.1 or WKM_RS04465 | -
CYSTS: Cystathionine Beta-Synthase | L-homocysteine + L-serine → L-cystathionine + H2O | cytosol | 4.2.1.22 | 1169398.3.2403_5.peg or 1169398.3.2409_5.peg | -
METS: Methionine Synthase | 5-Methyltetrahydrofolate + L-homocysteine → H+ + L-methionine + 5,6,7,8-Tetrahydrofolate | cytosol | 2.1.1.13 | 1169398.3.4139.peg | -
METAT: Methionine Adenosyltransferase | ATP + H2O + L-methionine → S-Adenosyl-L-methionine + phosphate + Diphosphate | cytosol | 2.5.1.6 | WKM_RS09520 | -
5MTHCYST: Methyltransferase | 5 Methyltetrahydropteroyltri L glutamate + S-Adenosyl-L-homocysteine + H+ ⇌ S-Adenosyl-L-methionine + Tetrahydropteroyltri L glutamate | cytosol | 2.1.1.- | WP_000153937.1 or WKM_RS04530 | -
AMETCMT: S-adenosyl-L-methionine:(S)-coclaurine-N-methyltransferase | S-Adenosyl-L-methionine + (S)-Coclaurine ⇌ S-Adenosyl-L-homocysteine + H+ + (S)-N-Methylcoclaurine | cytosol | - | WP_001286540.1 or WKM_RS17085 | -
AHCYSNS_r: S-adenosylhomocysteine nucleosidase reversible | S-Adenosyl-L-homocysteine + H2O ⇌ Adenine + S-Ribosyl-L-homocysteine | cytosol | 3.2.2.9 | WKM_RS14105 and WKM_RS14105 | -
RHCCE: S-ribosylhomocysteine cleavage enzyme | S-Ribosyl-L-homocysteine → 4,5-dihydroxy-2,3-pentanedione + L-homocysteine | cytosol | 4.4.1.21 | WKM_RS10805 or WP_001130208.1 | -
MTHPTGHM: 5 methyltetrahydropteroyltriglutamate homocysteine S methyltransferase | 5 Methyltetrahydropteroyltri L glutamate + L-homocysteine → L-methionine + Tetrahydropteroyltri L glutamate | cytosol | 2.1.1.14 | 1169398.3.3931_18.peg | -
METGL: methionine g lyase | H2O + L-methionine → 2-Oxobutanoate + Methanethiol + Ammonium | cytosol | 4.4.1.11 | WKM_RS15060 | -
SHSL4r: O-succinylhomoserine lyase (elimination), reversible | H2O + O-Succinyl-L-homoserine ⇌ 2-Oxobutanoate + H+ + Ammonium + Succinate | cytosol | 4.2.99.9 | WP_000197205.1 or WKM_RS03915 | -
METML: L-methionine methanethiol-lyase | L-methionine ⇌ 2-Aminobut-2-enoate + Methanethiol | cytosol | - | WKM_RS15060 | -
METSOXR1r: L-methionine-S-oxide reductase, reversible | L-Methionine Sulfoxide + Reduced thioredoxin ⇌ H2O + L-methionine + Oxidized thioredoxin | cytosol | 1.8.4.13, 1.8.4.14 | WKM_RS01990 | -
CYSS3r: cysteine synthase (Thiosulfate) | O-Acetyl-L-serine + Reduced thioredoxin + thiosulfate(2-) ⇌ Acetate + L-cysteine + H+ + Sulfite + Oxidized thioredoxin | cytosol | 2.5.1.47 | WKM_RS11850 | -
CYSDS: Cysteine Desulfhydrase | L-cysteine + H2O → Hydrogen sulfide + Ammonium + Pyruvate | cytosol | 4.4.1.1 | WP_001314161.1 or WKM_RS09105 | -
CYSS: cysteine synthase | O-Acetyl-L-serine + Hydrogen sulfide → Acetate + L-cysteine + H+ | cytosol | 2.5.1.47 | 1169398.3.2403_5.peg or 1169398.3.2409_5.peg | -
CYSTA: Cysteine Transaminase | 2-Oxoglutarate + L-cysteine ⇌ L-glutamate + 3-mercaptopyruvate | cytosol | 2.6.1.1, 2.6.1.3 | WP_000612049.1 | -
UNK3: 2-keto-4-methylthiobutyrate transamination | 2-keto-4-methylthiobutyrate + L-glutamate → 2-Oxoglutarate + L-methionine | cytosol | 2.6.1.5, 2.6.1.57 | WKM_RS21655 | -
HMR_6515: 3-Mercaptopyruvate:Cyanide Sulfurtransferase | 3-mercaptopyruvate + Sulfite → Pyruvate + thiosulfate(2-) | cytosol | 2.8.1.2 | WP_000951218.1 or WKM_RS20510 | -
SLBSL: 3-sulfolactate bisulfite-lyase | 3-Sulfolactate ⇌ H+ + Pyruvate + Sulfite | cytosol | - | WKM_RS16345 or WP_001237802.1 | -
MCLOR: 3-Mercaptolactate:NAD+ Oxidoreductase | 3-Mercaptolactate + NAD+ ⇌ H+ + 3-mercaptopyruvate + NADH | cytosol | 1.1.1.27 | WKM_RS05755 | -
MCPST: 3-Mercaptopyruvate Sulfurtransferase | hydrogen cyanide + 3-mercaptopyruvate → H+ + Pyruvate + thiocyanate | cytosol | 2.8.1.2 | WP_000951218.1 or WKM_RS20510 | -
METB1: O-Acetyl-L-homoserine succinate-lyase (adding cysteine) | O-Acetyl-L-homoserine + L-cysteine → Acetate + L-cystathionine + H+ | cytosol | 2.5.1.48 | 1169398.3.4061.peg | -
AMTH3A3CPT: S-adenosyl-L-methionine:S-adenosyl-L-methionine 3-amino-3-carboxypropyltransferase | 3 S-Adenosyl-L-methionine ⇌ 3 5-Methylthioadenosine + 4 H+ + Nicotianamine | cytosol | - | WKM_RS11850 | -
RE3009C | Phosphoadenosine phosphosulfate + Reduced thioredoxin → 2 H+ + adenosine 3,5-bismonophosphate(4-) + Sulfite + Oxidized thioredoxin | cytosol | - | (WKM_RS10455 and unknown gene) or (WP_001546163.1 or WP_000526507.1 or WP_000213028.1) | -
SERATi: Serine acetyltransferase (EC 2.3.1.30) | Acetyl-CoA + L-serine → O-Acetyl-L-serine + CoA | cytosol | 2.3.1.30 | 1169398.3.253_4.peg or 1169398.3.3696_1.peg | -
r0060: L-Serine Ammonia-Lyase Ec:4.3.1.17 | L-serine → Ammonium + Pyruvate | cytosol | 4.3.1.17 | WP_000624295.1 or WP_000622140.1 or ((WKM_RS08530 or WKM_RS10280 or WKM_RS15565) and (WKM_RS15565 or WKM_RS08530 or WKM_RS10280)) | -

Genes: WP_000153937.1, WKM_RS04530, WP_001007140.1, WP_000891621.1, WKM_RS04465, WKM_RS14105, WP_001286540.1, WKM_RS17085, WKM_RS11850, WP_001314161.1, WKM_RS09105, 1169398.3.2403_5.peg, 1169398.3.2409_5.peg, WP_000612049.1, 1169398.3.2982_18.peg, WP_000951218.1, WKM_RS20510, 1169398.3.4133.peg, WKM_RS05755, WKM_RS09520, 1169398.3.4061.peg, WKM_RS15060, 1169398.3.4139.peg, WKM_RS01990, 1169398.3.3931_18.peg, WKM_RS10455, WP_001546163.1, WP_000526507.1, WP_000213028.1, WKM_RS10805, WP_001130208.1, 1169398.3.253_4.peg, 1169398.3.3696_1.peg, WKM_RS03915, WP_000197205.1, WKM_RS16345, WP_001237802.1, WKM_RS21655, WP_000624295.1, WP_000622140.1, WKM_RS08530, WKM_RS10280, WKM_RS15565